A KEGG organism pathway
Organism: Arthrobacter sulfonylureivorans (Prokaryotes > Bacteria > Actinomycetota > Arthrobacter) (part 2 of 2)
The steps and any description are KEGG's general ones. This genome's genes are matched to them by orthology.

[Further reactions]
* D-Ribose 5-phosphate <=> 5-Phospho-alpha-D-ribose 1-diphosphate. ATP + D-Ribose 5-phosphate <=> AMP + 5-Phospho-alpha-D-ribose 1-diphosphate (R01049, EC 2.7.6.1). Catalysed by ribose-phosphate pyrophosphokinase: MNQ99_13580.
* L-Serine <=> O-Acetyl-L-serine. L-Serine + Acetyl-CoA <=> O-Acetyl-L-serine + CoA (R00586, EC 2.3.1.30). Catalysed by serine O-acetyltransferase: cysE (MNQ99_08885).
* Hydrogen sulfide + O-Acetyl-L-serine <=> Acetate + L-Cysteine. O-Acetyl-L-serine + Hydrogen sulfide <=> L-Cysteine + Acetate (R00897, EC 2.5.1.47). Catalysed by cysteine synthase: cysK (MNQ99_08890).
* L-Serine <=> 5,10-Methylenetetrahydromethanopterin. L-Serine + 5,6,7,8-Tetrahydromethanopterin <=> 5,10-Methylenetetrahydromethanopterin + Glycine + H2O (R09099, EC 2.1.2.1). Catalysed by glycine hydroxymethyltransferase: MNQ99_14230, MNQ99_15590.
* 2-Phospho-D-glycerate <=> 3-Phospho-D-glycerate (R01518, EC 5.4.2.11). Catalysed by 2,3-bisphosphoglycerate-dependent phosphoglycerate mutase: MNQ99_16095.
* alpha-D-Glucose 6-phosphate <=> beta-D-Fructose 6-phosphate (R02740, EC 5.3.1.9). Catalysed by glucose-6-phosphate isomerase: MNQ99_10955.
* Maleylpyruvate <=> 3-Fumarylpyruvate (R03868, EC 5.2.1.4). Catalysed by maleylpyruvate isomerase: MNQ99_02475.
* 3-Fumarylpyruvate <=> Fumarate + Pyruvate. 3-Fumarylpyruvate + H2O <=> Fumarate + Pyruvate (R01085, EC 3.7.1.5). Catalysed by acylpyruvate hydrolase: MNQ99_01160.
* Phenol <=> Catechol. Phenol + Oxygen + NADPH + H+ <=> Catechol + NADP+ + H2O (R00815, EC 1.14.13.7). Catalysed by phenol 2-monooxygenase (NADPH): MNQ99_02535, MNQ99_17020, MNQ99_17465.
* 3,4-Dihydroxybenzoate <=> 3-Carboxy-cis,cis-muconate. 3,4-Dihydroxybenzoate + Oxygen <=> 3-Carboxy-cis,cis-muconate (R01631, EC 1.13.11.3). Catalysed by protocatechuate 3,4-dioxygenase, alpha subunit: pcaG (MNQ99_05155), MNQ99_17495; protocatechuate 3,4-dioxygenase, beta subunit: pcaH (MNQ99_05150), MNQ99_17500.
* Formate <=> CO2. Formate + NAD+ <=> H+ + CO2 + NADH (R00519, EC 1.17.1.9). Catalysed by formate dehydrogenase major subunit: MNQ99_06305; formate dehydrogenase iron-sulfur subunit: MNQ99_06310.
* 4-Hydroxybenzoate <=> 3,4-Dihydroxybenzoate. 4-Hydroxybenzoate + Oxygen + NADPH + H+ <=> 3,4-Dihydroxybenzoate + NADP+ + H2O (R01298, EC 1.14.13.2). Catalysed by p-hydroxybenzoate 3-monooxygenase: MNQ99_05145.
* 2,3-Dihydroxytoluene <=> 2-Hydroxy-6-keto-2,4-heptadienoate. 2,3-Dihydroxytoluene + Oxygen <=> 2-Hydroxy-6-keto-2,4-heptadienoate (R04089, EC 1.13.11.2). Catalysed by catechol 2,3-dioxygenase: MNQ99_17555; catechol 2,3-dioxygenase: MNQ99_08725, MNQ99_14800.
* Formaldehyde <=> Formate. Formaldehyde + NAD+ + H2O <=> Formate + NADH + H+ (R00604, EC 1.2.1.46). Catalysed by glutathione-independent formaldehyde dehydrogenase: fdhA (MNQ99_07005).
* 3-Cresol <=> 2,3-Dihydroxytoluene. 3-Cresol + Oxygen + NADPH + H+ <=> 2,3-Dihydroxytoluene + NADP+ + H2O (R03566, EC 1.14.13.7). Catalysed by phenol 2-monooxygenase (NADPH): MNQ99_02535, MNQ99_17020, MNQ99_17465.
* 3-Hydroxybenzaldehyde <=> 3-Hydroxybenzoate. 3-Hydroxybenzaldehyde + NAD+ + H2O <=> 3-Hydroxybenzoate + NADH + H+ (R07667, EC 1.2.1.28). Catalysed by benzaldehyde dehydrogenase (NAD): MNQ99_02910.
* 4-Cresol <=> 4-Hydroxybenzaldehyde. 4-Cresol + 4 Oxidized azurin + H2O <=> 4-Hydroxybenzaldehyde + 4 Reduced azurin + 4 H+ (R02675, EC 1.17.9.1). Catalysed by 4-cresol dehydrogenase (hydroxylating) flavoprotein subunit: MNQ99_17660.
* 4-Hydroxybenzaldehyde <=> 4-Hydroxybenzoate. 4-Hydroxybenzaldehyde + NAD+ + H2O <=> 4-Hydroxybenzoate + NADH + H+ (R01293, EC 1.2.1.28). Catalysed by benzaldehyde dehydrogenase (NAD): MNQ99_02910.
* 4-Hydroxybenzaldehyde <=> 4-Hydroxybenzoate. 4-Hydroxybenzaldehyde + NADP+ + H2O <=> 4-Hydroxybenzoate + NADPH + H+ (R01294, EC 1.2.1.96). Catalysed by 4-hydroxybenzaldehyde dehydrogenase (NADP+): MNQ99_18755.
* D-Gluconic acid <=> 6-Phospho-D-gluconate. ATP + D-Gluconic acid <=> ADP + 6-Phospho-D-gluconate (R01737, EC 2.7.1.12). Catalysed by gluconokinase: MNQ99_14580.
* 2-Dehydro-3-deoxy-D-gluconate <=> (4S)-4,6-Dihydroxy-2,5-dioxohexanoate. 2-Dehydro-3-deoxy-D-gluconate + NAD+ <=> (4S)-4,6-Dihydroxy-2,5-dioxohexanoate + NADH + H+ (R01542, EC 1.1.1.127). Catalysed by 2-dehydro-3-deoxy-D-gluconate 5-dehydrogenase: MNQ99_18860.
* L-Aspartate 4-semialdehyde <=> (2S,4S)-4-Hydroxy-2,3,4,5-tetrahydrodipicolinate. L-Aspartate 4-semialdehyde + Pyruvate <=> (2S,4S)-4-Hydroxy-2,3,4,5-tetrahydrodipicolinate + H2O (R10147, EC 4.3.3.7). Catalysed by 4-hydroxy-tetrahydrodipicolinate synthase: MNQ99_10935, dapA (MNQ99_12545), MNQ99_17630.
* Ectoine <=> 5-Hydroxyectoine. Ectoine + 2-Oxoglutarate + Oxygen <=> 5-Hydroxyectoine + Succinate + CO2 (R08050, EC 1.14.11.55). Catalysed by ectoine hydroxylase: thpD (MNQ99_00395).
* 2-Oxohept-3-enedioate <=> 2,4-Dihydroxyhept-2-enedioate. 2-Oxohept-3-enedioate + H2O <=> 2,4-Dihydroxyhept-2-enedioate (R04132, EC 4.2.1.-). Catalysed by 2-oxo-hept-3-ene-1,7-dioate hydratase: hpaH (MNQ99_02860).
* 3-Oxopimeloyl-CoA <=> Glutaryl-CoA. 3-Oxopimeloyl-CoA + CoA <=> Glutaryl-CoA + Acetyl-CoA (R05586, EC 2.3.1.16). Catalysed by acetyl-CoA acyltransferase: MNQ99_11550.
* Xanthine <=> Urate. Xanthine + NAD+ + H2O <=> Urate + NADH + H+ (R02103, EC 1.17.1.4). Catalysed by xanthine dehydrogenase YagR molybdenum-binding subunit: MNQ99_18005; xanthine dehydrogenase YagS FAD-binding subunit: MNQ99_18000; xanthine dehydrogenase small subunit: MNQ99_02305; xanthine dehydrogenase large subunit: xdhB (MNQ99_02310).
* Urate <=> 5-Hydroxyisourate. Urate + Oxygen + H2O <=> 5-Hydroxyisourate + Hydrogen peroxide (R02106, EC 1.7.3.3). Catalysed by urate oxidase: pucL (MNQ99_01645).
* 5-Hydroxyisourate <=> 5-Hydroxy-2-oxo-4-ureido-2,5-dihydro-1H-imidazole-5-carboxylate. 5-Hydroxyisourate + H2O <=> 5-Hydroxy-2-oxo-4-ureido-2,5-dihydro-1H-imidazole-5-carboxylate (R06601, EC 3.5.2.17). Catalysed by 5-hydroxyisourate hydrolase: uraH (MNQ99_01640).
* 5-Hydroxy-2-oxo-4-ureido-2,5-dihydro-1H-imidazole-5-carboxylate <=> (S)-Allantoin. 5-Hydroxy-2-oxo-4-ureido-2,5-dihydro-1H-imidazole-5-carboxylate <=> (S)-Allantoin + CO2 (R06604, EC 4.1.1.97). Catalysed by 2-oxo-4-hydroxy-4-carboxy-5-ureidoimidazoline decarboxylase: uraD (MNQ99_01635).
* (S)-Allantoin <=> Allantoate. (S)-Allantoin + H2O <=> Allantoate (R02425, EC 3.5.2.5). Catalysed by allantoinase: allB (MNQ99_01665).
* Ammonia <=> L-Glutamine. ATP + L-Glutamate + Ammonia <=> ADP + Orthophosphate + L-Glutamine (R00253, EC 6.3.1.2). Catalysed by glutamine synthetase: glnA (MNQ99_11875), MNQ99_11895, MNQ99_14715.
* (S)-Ureidoglycine <=> (S)-Ureidoglycolate. (S)-Ureidoglycine + H2O <=> (S)-Ureidoglycolate + Ammonia (R05554, EC 3.5.3.26). Catalysed by (S)-ureidoglycine aminohydrolase: MNQ99_01660.
* 1,3,7-Trimethyluric acid <=> 3,6,8-Trimethylallantoin. 1,3,7-Trimethyluric acid + Oxygen + 2 H2O <=> 3,6,8-Trimethylallantoin + CO2 + Hydrogen peroxide (R07981, EC 1.7.3.3). Catalysed by urate oxidase: pucL.
* Acrylic acid <=> Acrylamide. Acrylic acid + Ammonia <=> Acrylamide + H2O (R05551, EC 3.5.1.4). Catalysed by amidase: MNQ99_00640.
* O-Succinyl-L-homoserine + Hydrogen sulfide <=> L-Homocysteine + Succinate (R01288, EC 2.5.1.48). Catalysed by cystathionine gamma-synthase: MNQ99_04860, MNQ99_16110.
* 3-Oxoadipate <=> 3-Oxoadipyl-CoA. Succinyl-CoA + 3-Oxoadipate <=> Succinate + 3-Oxoadipyl-CoA (R02990, EC 2.8.3.6). Catalysed by 3-oxoadipate CoA-transferase, alpha subunit: MNQ99_05180; 3-oxoadipate CoA-transferase, beta subunit: MNQ99_05185.
* Thiosulfate <=> Sulfite. Thiosulfate + Cyanide ion <=> Sulfite + Thiocyanate (R01931, EC 2.8.1.1). Catalysed by thiosulfate/3-mercaptopyruvate sulfurtransferase: MNQ99_07525, MNQ99_11465.
* Parapyruvate <=> Pyruvate. Parapyruvate <=> 2 Pyruvate (R00008, EC 4.1.3.17). Catalysed by 4-hydroxy-4-methyl-2-oxoglutarate aldolase: MNQ99_16880.
* D-Glucose 1-phosphate <=> UDP-glucose. UTP + D-Glucose 1-phosphate <=> Diphosphate + UDP-glucose (R00289, EC 2.7.7.9). Catalysed by UTP--glucose-1-phosphate uridylyltransferase: galU (MNQ99_05930), galU (MNQ99_08545).
* UDP-glucose <=> UDP-glucuronate. UDP-glucose + H2O + 2 NAD+ <=> UDP-glucuronate + 2 NADH + 2 H+ (R00286, EC 1.1.1.22). Catalysed by UDPglucose 6-dehydrogenase: MNQ99_08310, MNQ99_13405.
* 4-Carboxy-4-hydroxy-2-oxoadipate <=> Pyruvate + Oxaloacetate. 4-Carboxy-4-hydroxy-2-oxoadipate <=> Oxaloacetate + Pyruvate (R00350, EC 4.1.3.17). Catalysed by 4-hydroxy-4-methyl-2-oxoglutarate aldolase: MNQ99_16880.
* O-Phospho-L-serine <=> L-Serine. O-Phospho-L-serine + H2O <=> L-Serine + Orthophosphate (R00582, EC 3.1.3.3). Catalysed by phosphoserine phosphatase: serB (MNQ99_10830).
* Ethanol <=> Acetaldehyde. Ethanol + NADP+ <=> Acetaldehyde + NADPH + H+ (R00746, EC 1.1.1.2). Catalysed by alcohol dehydrogenase (NADP+): MNQ99_07530.
* Ethanol <=> Acetaldehyde. Ethanol + NAD+ <=> Acetaldehyde + NADH + H+ (R00754, EC 1.1.1.1). Catalysed by alcohol dehydrogenase, propanol-preferring: MNQ99_00295, MNQ99_03085, MNQ99_09600.
* D-Fructose 1-phosphate <=> Glycerone phosphate. D-Fructose 1-phosphate <=> Glycerone phosphate + D-Glyceraldehyde (R02568, EC 4.1.2.13). Catalysed by fructose-bisphosphate aldolase, class II: fbaA.
* alpha-D-Glucose <=> beta-D-Glucose (R01602, EC 5.1.3.3). Catalysed by aldose 1-epimerase: MNQ99_13930.
* beta-D-Glucose <=> beta-D-Glucose 6-phosphate. ATP + beta-D-Glucose <=> ADP + beta-D-Glucose 6-phosphate (R01600, EC 2.7.1.2). Catalysed by glucokinase: MNQ99_12085.
* beta-D-Glucose <=> beta-D-Glucose 6-phosphate. Polyphosphate + beta-D-Glucose <=> Polyphosphate + beta-D-Glucose 6-phosphate (R02187, EC 2.7.1.63). Catalysed by polyphosphate glucokinase: MNQ99_11915.
* alpha-D-Glucose <=> alpha-D-Glucose 6-phosphate. ATP + alpha-D-Glucose <=> ADP + alpha-D-Glucose 6-phosphate (R01786, EC 2.7.1.2). Catalysed by glucokinase: MNQ99_12085.
* alpha-D-Glucose <=> alpha-D-Glucose 6-phosphate. Polyphosphate + alpha-D-Glucose <=> Polyphosphate + alpha-D-Glucose 6-phosphate (R02189, EC 2.7.1.63). Catalysed by polyphosphate glucokinase: MNQ99_11915.
* D-Glucose 1-phosphate <=> alpha-D-Glucose 6-phosphate (R00959, EC 5.4.2.2). Catalysed by phosphoglucomutase: pgm (MNQ99_00655).
* 4-Methoxybenzoate <=> 4-Hydroxybenzoate. 4-Methoxybenzoate + Reduced acceptor + Oxygen <=> 4-Hydroxybenzoate + Formaldehyde + Acceptor + H2O (R01306, EC 1.14.99.15). Catalysed by 4-methoxybenzoate monooxygenase (O-demethylating): MNQ99_03120, MNQ99_13155.
* Benzoyl phosphate <=> Benzoate. Benzoyl phosphate + H2O <=> Benzoate + Orthophosphate (R01421, EC 3.6.1.7). Catalysed by acylphosphatase: MNQ99_03265.
* L-Homoserine <=> O-Phospho-L-homoserine. ATP + L-Homoserine <=> ADP + O-Phospho-L-homoserine (R01771, EC 2.7.1.39). Catalysed by homoserine kinase: thrB (MNQ99_07600).
* O-Phospho-L-homoserine <=> L-Threonine. O-Phospho-L-homoserine + H2O <=> L-Threonine + Orthophosphate (R01466, EC 4.2.3.1). Catalysed by threonine synthase: thrC (MNQ99_07595).
* L-Threonine <=> Glycine. L-Threonine <=> Glycine + Acetaldehyde (R00751, EC 4.1.2.48). Catalysed by threonine aldolase: MNQ99_11505.
* L-Homoserine <=> L-Aspartate 4-semialdehyde. L-Homoserine + NAD+ <=> L-Aspartate 4-semialdehyde + NADH + H+ (R01773, EC 1.1.1.3). Catalysed by homoserine dehydrogenase: MNQ99_07590.
* L-Homoserine <=> L-Aspartate 4-semialdehyde. L-Homoserine + NADP+ <=> L-Aspartate 4-semialdehyde + NADPH + H+ (R01775, EC 1.1.1.3). Catalysed by homoserine dehydrogenase: MNQ99_07590.
* L-Homoserine <=> O-Succinyl-L-homoserine. Succinyl-CoA + L-Homoserine <=> CoA + O-Succinyl-L-homoserine (R01777, EC 2.3.1.46). Catalysed by homoserine O-acetyltransferase/O-succinyltransferase: MNQ99_13035.
* 3-Hydroxy-9,10-secoandrosta-1,3,5(10)-triene-9,17-dione <=> 3,4-Dihydroxy-9,10-secoandrosta-1,3,5(10)-triene-9,17-dione. 3-Hydroxy-9,10-secoandrosta-1,3,5(10)-triene-9,17-dione + Reduced FMN + Oxygen <=> 3,4-Dihydroxy-9,10-secoandrosta-1,3,5(10)-triene-9,17-dione + FMN + H2O (R09819, EC 1.14.14.12). Catalysed by 3-hydroxy-9,10-secoandrosta-1,3,5(10)-triene-9,17-dione monooxygenase: MNQ99_17455.
* Links 3-Hydroxy-5,9,17-trioxo-4,5:9,10-disecoandrosta-1(10),2-dien-4-oate and 3-[(3aS,4S,7aS)-7a-Methyl-1,5-dioxo-octahydro-1H-inden-4-yl]propanoate. 3-Hydroxy-5,9,17-trioxo-4,5:9,10-disecoandrosta-1(10),2-dien-4-oate + H2O <=> 3-[(3aS,4S,7aS)-7a-Methyl-1,5-dioxo-octahydro-1H-inden-4-yl]propanoate + (2Z,4Z)-2-Hydroxyhexa-2,4-dienoate (R09883, EC 3.7.1.17). Catalysed by 4,5:9,10-diseco-3-hydroxy-5,9,17-trioxoandrosta-1(10),2-diene-4-oate hydrolase: MNQ99_15000.
* (S)-Lactate <=> Pyruvate. (S)-Lactate + NAD+ <=> Pyruvate + NADH + H+ (R00703, EC 1.1.1.27). Catalysed by L-lactate dehydrogenase: MNQ99_02270.
* (4R,7R)-4-Isopropenyl-7-methyl-2-oxo-oxepanone <=> (3R)-6-Hydroxy-3-isopropenyl-heptanoate. (4R,7R)-4-Isopropenyl-7-methyl-2-oxo-oxepanone + H2O <=> (3R)-6-Hydroxy-3-isopropenyl-heptanoate (R06390, EC 3.1.1.83). Catalysed by epsilon-lactone hydrolase: MNQ99_18745.
* epsilon-Caprolactone <=> 6-Hydroxyhexanoic acid. epsilon-Caprolactone + H2O <=> 6-Hydroxyhexanoic acid (R03751, EC 3.1.1.83). Catalysed by epsilon-lactone hydrolase: MNQ99_18745.
* N-Succinyl-LL-2,6-diaminoheptanedioate <=> LL-2,6-Diaminoheptanedioate. N-Succinyl-LL-2,6-diaminoheptanedioate + H2O <=> Succinate + LL-2,6-Diaminoheptanedioate (R02734, EC 3.5.1.18). Catalysed by succinyl-diaminopimelate desuccinylase: dapE (MNQ99_06445), MNQ99_18855.
* LL-2,6-Diaminoheptanedioate <=> meso-2,6-Diaminoheptanedioate (R02735, EC 5.1.1.7). Catalysed by diaminopimelate epimerase: dapF (MNQ99_12480).
* meso-2,6-Diaminoheptanedioate <=> L-Lysine. meso-2,6-Diaminoheptanedioate <=> L-Lysine + CO2 (R00451, EC 4.1.1.20). Catalysed by diaminopimelate decarboxylase: MNQ99_07585.
* Vanillate <=> 3,4-Dihydroxybenzoate. Vanillate + Oxygen + NADH + H+ <=> 3,4-Dihydroxybenzoate + NAD+ + H2O + Formaldehyde (R05274, EC 1.14.13.82). Catalysed by vanillate monooxygenase: MNQ99_02465; vanillate monooxygenase ferredoxin subunit: MNQ99_02470.
* Vanillate <=> 3,4-Dihydroxybenzoate. Vanillate + Tetrahydrofolate <=> 3,4-Dihydroxybenzoate + 5-Methyltetrahydrofolate (R10136, EC 2.1.1.341). Catalysed by vanillate/3-O-methylgallate O-demethylase: MNQ99_02495, MNQ99_16860.
* 2-Carboxy-2,5-dihydro-5-oxofuran-2-acetate <=> 3-Carboxy-cis,cis-muconate (R03307, EC 5.5.1.2). Catalysed by 3-carboxy-cis,cis-muconate cycloisomerase: MNQ99_05160.
* 2-Carboxy-2,5-dihydro-5-oxofuran-2-acetate <=> 2-Oxo-2,3-dihydrofuran-5-acetate. 2-Carboxy-2,5-dihydro-5-oxofuran-2-acetate <=> 2-Oxo-2,3-dihydrofuran-5-acetate + CO2 (R03470, EC 4.1.1.44). Catalysed by 4-carboxymuconolactone decarboxylase: pcaC (MNQ99_05170).
* D-Allose 6-phosphate <=> D-Allulose 6-phosphate (R09030, EC 5.3.1.6). Catalysed by ribose 5-phosphate isomerase B: MNQ99_09185.
* 7-Methyl-3-oxo-6-octenoyl-CoA <=> 5-Methylhex-4-enoyl-CoA + Acetyl-CoA. 7-Methyl-3-oxo-6-octenoyl-CoA + CoA <=> 5-Methylhex-4-enoyl-CoA + Acetyl-CoA (R08091, EC 2.3.1.16). Catalysed by acetyl-CoA acyltransferase: MNQ99_11550.
* 5-Methyl-3-oxo-4-hexenoyl-CoA <=> 3-Methylcrotonyl-CoA. 5-Methyl-3-oxo-4-hexenoyl-CoA + CoA <=> 3-Methylcrotonyl-CoA + Acetyl-CoA (R08095, EC 2.3.1.16). Catalysed by acetyl-CoA acyltransferase: MNQ99_11550.
* 4-Hydroxyphenylglyoxylate <=> 4-Hydroxybenzaldehyde. 4-Hydroxyphenylglyoxylate <=> 4-Hydroxybenzaldehyde + CO2 (R02672, EC 4.1.1.7). Catalysed by benzoylformate decarboxylase: mdlC (MNQ99_02265).
* O-Phospho-L-serine <=> 3-Phosphonooxypyruvate. O-Phospho-L-serine + 2-Oxoglutarate <=> 3-Phosphonooxypyruvate + L-Glutamate (R04173, EC 2.6.1.52). Catalysed by phosphoserine aminotransferase: serC (MNQ99_15745).
* 2,3,4,5-Tetrahydrodipicolinate <=> (2S,4S)-4-Hydroxy-2,3,4,5-tetrahydrodipicolinate. 2,3,4,5-Tetrahydrodipicolinate + NAD+ + H2O <=> (2S,4S)-4-Hydroxy-2,3,4,5-tetrahydrodipicolinate + NADH + H+ (R04198, EC 1.17.1.8). Catalysed by 4-hydroxy-tetrahydrodipicolinate reductase: dapB (MNQ99_12565).
* 2,3,4,5-Tetrahydrodipicolinate <=> (2S,4S)-4-Hydroxy-2,3,4,5-tetrahydrodipicolinate. 2,3,4,5-Tetrahydrodipicolinate + NADP+ + H2O <=> (2S,4S)-4-Hydroxy-2,3,4,5-tetrahydrodipicolinate + NADPH + H+ (R04199, EC 1.17.1.8). Catalysed by 4-hydroxy-tetrahydrodipicolinate reductase: dapB.
* Protoanemonin <=> cis-Acetylacrylate. Protoanemonin + H2O <=> cis-Acetylacrylate (R05510, EC 3.1.1.45). Catalysed by carboxymethylenebutenolidase: MNQ99_02275.
* 2,3,4,5-Tetrahydrodipicolinate <=> N-Succinyl-2-L-amino-6-oxoheptanedioate. Succinyl-CoA + 2,3,4,5-Tetrahydrodipicolinate + H2O <=> CoA + N-Succinyl-2-L-amino-6-oxoheptanedioate (R04365, EC 2.3.1.117). Catalysed by 2,3,4,5-tetrahydropyridine-2,6-dicarboxylate N-succinyltransferase: dapD (MNQ99_06440).
* N-Succinyl-LL-2,6-diaminoheptanedioate <=> N-Succinyl-2-L-amino-6-oxoheptanedioate. N-Succinyl-LL-2,6-diaminoheptanedioate + 2-Oxoglutarate <=> N-Succinyl-2-L-amino-6-oxoheptanedioate + L-Glutamate (R04475, EC 2.6.1.17). Catalysed by acetylornithine/N-succinyldiaminopimelate aminotransferase: MNQ99_12320; N-succinyldiaminopimelate aminotransferase: MNQ99_08530.
* (1E,3E)-4-Hydroxybuta-1,3-diene-1,2,4-tricarboxylate <=> (1E)-4-Oxobut-1-ene-1,2,4-tricarboxylate. (1E)-4-Oxobut-1-ene-1,2,4-tricarboxylate <=> (1E,3E)-4-Hydroxybuta-1,3-diene-1,2,4-tricarboxylate (R07839, EC 5.3.2.8). Catalysed by 4-oxalomesaconate tautomerase: MNQ99_16875.
* cis-4-Carboxymethylenebut-2-en-4-olide <=> 2-Maleylacetate. cis-4-Carboxymethylenebut-2-en-4-olide + H2O <=> 2-Maleylacetate (R03893, EC 3.1.1.45). Catalysed by carboxymethylenebutenolidase: MNQ99_02275.
* 3-Sulfocatechol <=> 2-Hydroxymuconate. 3-Sulfocatechol + Oxygen + H2O <=> 2-Hydroxymuconate + Sulfite (R07795, EC 1.13.11.2). Catalysed by catechol 2,3-dioxygenase: MNQ99_17555; catechol 2,3-dioxygenase: MNQ99_08725, MNQ99_14800.
* Chloroacetaldehyde <=> Chloroacetic acid. Chloroacetaldehyde + NAD+ + H2O <=> Chloroacetic acid + NADH + H+ (R05286, EC 1.2.1.3). Catalysed by aldehyde dehydrogenase (NAD+): MNQ99_06115, MNQ99_16480.
* trans-3-Chloro-2-propene-1-ol <=> trans-3-Chloroallyl aldehyde. trans-3-Chloro-2-propene-1-ol + NAD+ <=> trans-3-Chloroallyl aldehyde + NADH + H+ (R05233, EC 1.1.1.1). Catalysed by alcohol dehydrogenase, propanol-preferring: MNQ99_00295, MNQ99_03085, MNQ99_09600.
* trans-3-Chloroallyl aldehyde <=> trans-3-Chloroacrylic acid. trans-3-Chloroallyl aldehyde + H2O <=> trans-3-Chloroacrylic acid + 2 H+ (R05237, EC 1.2.1.3). Catalysed by aldehyde dehydrogenase (NAD+): MNQ99_06115, MNQ99_16480.
* cis-3-Chloro-2-propene-1-ol <=> cis-3-Chloroallyl aldehyde. cis-3-Chloro-2-propene-1-ol + NAD+ <=> cis-3-Chloroallyl aldehyde + NADH + H+ (R05234, EC 1.1.1.1). Catalysed by alcohol dehydrogenase, propanol-preferring: MNQ99_00295, MNQ99_03085, MNQ99_09600.
* cis-3-Chloroallyl aldehyde <=> cis-3-Chloroacrylic acid. cis-3-Chloroallyl aldehyde + H2O <=> cis-3-Chloroacrylic acid + 2 H+ (R05238, EC 1.2.1.3). Catalysed by aldehyde dehydrogenase (NAD+): MNQ99_06115, MNQ99_16480.
* 2,4-Dichlorophenol <=> 3,5-Dichlorocatechol. 2,4-Dichlorophenol + Oxygen + NADPH + H+ <=> 3,5-Dichlorocatechol + NADP+ + H2O (R03997, EC 1.14.13.20). Catalysed by 2,4-dichlorophenol 6-monooxygenase: MNQ99_07130.
* 3-Vinylcatechol <=> 2-Hydroxy-6-oxoocta-2,4,7-trienoate. 3-Vinylcatechol + Oxygen <=> 2-Hydroxy-6-oxoocta-2,4,7-trienoate (R05404, EC 1.13.11.2). Catalysed by catechol 2,3-dioxygenase: MNQ99_17555; catechol 2,3-dioxygenase: MNQ99_08725, MNQ99_14800.
* Phenylacetaldehyde <=> Phenylacetic acid. Phenylacetaldehyde + NAD+ + H2O <=> Phenylacetic acid + NADH + H+ (R02536, EC 1.2.1.39). Catalysed by phenylacetaldehyde dehydrogenase: MNQ99_18530.
* Benzoylacetyl-CoA <=> Benzoyl-CoA. Benzoylacetyl-CoA + CoA <=> Benzoyl-CoA + Acetyl-CoA (R05506, EC 2.3.1.16). Catalysed by acetyl-CoA acyltransferase: MNQ99_11550.
* 3-(2,3-Dihydroxyphenyl)propanoate <=> 2-Hydroxy-6-oxonona-2,4-diene-1,9-dioate. 3-(2,3-Dihydroxyphenyl)propanoate + Oxygen <=> 2-Hydroxy-6-oxonona-2,4-diene-1,9-dioate (R04376, EC 1.13.11.16). Catalysed by 2,3-dihydroxyphenylpropionate 1,2-dioxygenase: MNQ99_15005.
* 3-(3-Hydroxyphenyl)propanoic acid <=> 3-(2,3-Dihydroxyphenyl)propanoate. 3-(3-Hydroxyphenyl)propanoic acid + Oxygen + NADH + H+ <=> 3-(2,3-Dihydroxyphenyl)propanoate + H2O + NAD+ (R06786, EC 1.14.13.127). Catalysed by 3-(3-hydroxy-phenyl)propionate hydroxylase: MNQ99_15010, MNQ99_17615.
* Phenylpropanoate <=> cis-3-(Carboxy-ethyl)-3,5-cyclo-hexadiene-1,2-diol. Phenylpropanoate + Oxygen + NADH + H+ <=> cis-3-(Carboxy-ethyl)-3,5-cyclo-hexadiene-1,2-diol + NAD+ (R06782, EC 1.14.12.19). Catalysed by 3-phenylpropionate/trans-cinnamate dioxygenase ferredoxin reductase component: MNQ99_02215, MNQ99_03130, MNQ99_06785, MNQ99_14205, MNQ99_16490; 3-phenylpropionate/trans-cinnamate dioxygenase ferredoxin component: MNQ99_10890, MNQ99_15640.
* 4-Chlorophenol <=> 4-Chlorocatechol. 4-Chlorophenol + Oxygen + NADPH + H+ <=> 4-Chlorocatechol + NADP+ + H2O (R05441, EC 1.14.13.20). Catalysed by 2,4-dichlorophenol 6-monooxygenase: MNQ99_07130.
* 4-Chlorocatechol <=> 3-Chloro-cis,cis-muconate. 4-Chlorocatechol + Oxygen <=> 3-Chloro-cis,cis-muconate (R04258, EC 1.13.11.1). Catalysed by catechol 1,2-dioxygenase: catA.
* 4-Chlorocatechol <=> 5-Chloro-2-hydroxymuconic semialdehyde. 4-Chlorocatechol + Oxygen <=> 5-Chloro-2-hydroxymuconic semialdehyde (R05406, EC 1.13.11.2). Catalysed by catechol 2,3-dioxygenase: MNQ99_17555; catechol 2,3-dioxygenase: MNQ99_08725, MNQ99_14800.
* cis-2-Chloro-4-carboxymethylenebut-2-en-1,4-olide <=> 2-Chloromaleylacetate. cis-2-Chloro-4-carboxymethylenebut-2-en-1,4-olide + H2O <=> 2-Chloromaleylacetate (R05511, EC 3.1.1.45). Catalysed by carboxymethylenebutenolidase: MNQ99_02275.
* trans-4-Carboxymethylenebut-2-en-4-olide <=> 2-Maleylacetate. trans-4-Carboxymethylenebut-2-en-4-olide + H2O <=> 2-Maleylacetate (R06838, EC 3.1.1.45). Catalysed by carboxymethylenebutenolidase: MNQ99_02275.
* Trimethylamine N-oxide <=> Trimethylamine. Trimethylamine + NADPH + H+ + Oxygen <=> Trimethylamine N-oxide + NADP+ + H2O (R05623, EC 1.14.13.148). Catalysed by trimethylamine monooxygenase: MNQ99_14805.
* 2-Carboxybenzaldehyde <=> Phthalate. 2-Carboxybenzaldehyde + NAD+ + H2O <=> Phthalate + NADH + H+ (R05643, EC 1.2.1.78). Catalysed by 2-formylbenzoate dehydrogenase: MNQ99_01420.
* (4S,7R)-4-Isopropenyl-7-methyl-2-oxo-oxepanone <=> (3S)-6-Hydroxy-3-isopropenyl-heptanoate. (4S,7R)-4-Isopropenyl-7-methyl-2-oxo-oxepanone + H2O <=> (3S)-6-Hydroxy-3-isopropenyl-heptanoate (R06392, EC 3.1.1.83). Catalysed by epsilon-lactone hydrolase: MNQ99_18745.
* 2,5-Dichloro-carboxymethylenebut-2-en-4-olide <=> 2,5-Dichloro-4-oxohex-2-enedioate. 2,5-Dichloro-carboxymethylenebut-2-en-4-olide + H2O <=> 2,5-Dichloro-4-oxohex-2-enedioate (R06835, EC 3.1.1.45). Catalysed by carboxymethylenebutenolidase: MNQ99_02275.
* 4-Hydroxyphenacyl alcohol <=> 4-Hydroxybenzoate. 4-Hydroxyphenacyl alcohol + Oxygen <=> 4-Hydroxybenzoate + Formate (R01305, EC 1.13.11.41). Catalysed by 2,4'-dihydroxyacetophenone dioxygenase: MNQ99_16920.
* 1-Hydroxymethylnaphthalene <=> 1-Naphthaldehyde. 1-Hydroxymethylnaphthalene + NAD+ <=> 1-Naphthaldehyde + NADH + H+ (R06917, EC 1.1.1.1). Catalysed by alcohol dehydrogenase, propanol-preferring: MNQ99_00295, MNQ99_03085, MNQ99_09600.
* (2-Naphthyl)methanol <=> 2-Naphthaldehyde. (2-Naphthyl)methanol + NAD+ <=> 2-Naphthaldehyde + NADH + H+ (R06927, EC 1.1.1.1). Catalysed by alcohol dehydrogenase, propanol-preferring: MNQ99_00295, MNQ99_03085, MNQ99_09600.
* 2-Phenylacetamide <=> Phenylacetic acid. 2-Phenylacetamide + H2O <=> Phenylacetic acid + Ammonia (R02540, EC 3.5.1.4). Catalysed by amidase: MNQ99_00640.
* Phenylacetonitrile <=> Phenylacetic acid. Phenylacetonitrile + 2 H2O <=> Phenylacetic acid + Ammonia (R07855, EC 3.5.5.1). Catalysed by nitrilase: MNQ99_07100, MNQ99_07105.
* alpha-Oxo-benzeneacetic acid <=> Benzaldehyde. alpha-Oxo-benzeneacetic acid <=> Benzaldehyde + CO2 (R01764, EC 4.1.1.7). Catalysed by benzoylformate decarboxylase: mdlC.
* Benzonitrile <=> Benzoate. Benzonitrile + 2 H2O <=> Benzoate + Ammonia (R05591, EC 3.5.5.1). Catalysed by nitrilase: MNQ99_07100, MNQ99_07105.
* Benzamide <=> Benzoate. Benzamide + H2O <=> Benzoate + Ammonia (R05590, EC 3.5.1.4). Catalysed by amidase: MNQ99_00640.
* 2,4-Diamino-6-nitrotoluene <=> 2,4-Diamino-6-hydroxylaminotoluene (R08034, EC 1.12.99.6). Catalysed by hydrogenase large subunit: MNQ99_06235; hydrogenase small subunit: MNQ99_06230.
* 3-Fluorocatechol <=> 2-Fluoro-cis,cis-muconate. 3-Fluorocatechol + Oxygen <=> 2-Fluoro-cis,cis-muconate (R08114, EC 1.13.11.1). Catalysed by catechol 1,2-dioxygenase: catA.
* 5-Fluoromuconolactone <=> 2-Maleylacetate. 5-Fluoromuconolactone + H2O <=> 2-Maleylacetate + Hydrofluoric acid (R08120, EC 3.1.1.45). Catalysed by carboxymethylenebutenolidase: MNQ99_02275.
* 4-Fluorocatechol <=> 3-Fluoro-cis,cis-muconate. 4-Fluorocatechol + Oxygen <=> 3-Fluoro-cis,cis-muconate (R08115, EC 1.13.11.1). Catalysed by catechol 1,2-dioxygenase: catA.
* 4-Fluoromuconolactone <=> 2-Maleylacetate. 4-Fluoromuconolactone + H2O <=> 2-Maleylacetate + Hydrofluoric acid (R08121, EC 3.1.1.45). Catalysed by carboxymethylenebutenolidase: MNQ99_02275.
* Tetrachlorocatechol <=> Tetrachloro-cis,cis-muconate. Tetrachlorocatechol + Oxygen <=> Tetrachloro-cis,cis-muconate (R09134, EC 1.13.11.1). Catalysed by catechol 1,2-dioxygenase: catA.
* 2,3,5-Trichlorodienelactone <=> 2,3,5-Trichloromaleylacetate. 2,3,5-Trichlorodienelactone + H2O <=> 2,3,5-Trichloromaleylacetate (R09136, EC 3.1.1.45). Catalysed by carboxymethylenebutenolidase: MNQ99_02275.
* 3-Chloro-2-methyldienelactone <=> 3-Chloro-2-methylmaleylacetate. 3-Chloro-2-methyldienelactone + H2O <=> 3-Chloro-2-methylmaleylacetate (R09220, EC 3.1.1.45). Catalysed by carboxymethylenebutenolidase: MNQ99_02275.
* 2-Chloro-5-methyl-cis-dienelactone <=> 2-Chloro-5-methylmaleylacetate. 2-Chloro-5-methyl-cis-dienelactone + H2O <=> 2-Chloro-5-methylmaleylacetate (R09222, EC 3.1.1.45). Catalysed by carboxymethylenebutenolidase: MNQ99_02275.
* 3-O-Methylgallate <=> Gallate. 3-O-Methylgallate + Tetrahydrofolate <=> Gallate + 5-Methyltetrahydrofolate (R09271, EC 2.1.1.341). Catalysed by vanillate/3-O-methylgallate O-demethylase: MNQ99_02495, MNQ99_16860.
* 3,3'-Bipyridine-2,2',5,5',6,6'-hexol <=> Blue pigment. 3,3'-Bipyridine-2,2',5,5',6,6'-hexol + NAD+ <=> Blue pigment + NADH + H+ (R10131, EC 1.1.1.328). Catalysed by nicotine blue oxidoreductase: MNQ99_08130.
* 3,3'-Bipyridine-2,2',5,5',6,6'-hexol <=> Blue pigment. 3,3'-Bipyridine-2,2',5,5',6,6'-hexol + NADP+ <=> Blue pigment + NADPH + H+ (R10132, EC 1.1.1.328). Catalysed by nicotine blue oxidoreductase: MNQ99_08130.
* Methanesulfonic acid <=> Sulfite. Methanesulfonic acid + Reduced FMN + Oxygen <=> FMN + Sulfite + H2O + Formaldehyde (R10206, EC 1.14.14.34, 1.14.14.5). Catalysed by FMN reductase: MNQ99_14435, MNQ99_15470.
* 2-Furoate <=> 2-Furoyl-CoA. ATP + 2-Furoate + CoA <=> AMP + Diphosphate + 2-Furoyl-CoA (R02986, EC 6.2.1.31). Catalysed by 2-furoate---CoA ligase: MNQ99_18540.
* 2,4-Dimethylphenol <=> 4-Hydroxy-3-methylbenzaldehyde. 2,4-Dimethylphenol + 4 Oxidized azurin + H2O <=> 4-Hydroxy-3-methylbenzaldehyde + 4 Reduced azurin + 4 H+ (R11194, EC 1.17.9.1). Catalysed by 4-cresol dehydrogenase (hydroxylating) flavoprotein subunit: MNQ99_17660.
* 4-Hydroxy-3-methylbenzaldehyde <=> 4-Hydroxy-3-methylbenzoate. 4-Hydroxy-3-methylbenzaldehyde + NADP+ + H2O <=> 4-Hydroxy-3-methylbenzoate + NADPH + H+ (R11195, EC 1.2.1.96). Catalysed by 4-hydroxybenzaldehyde dehydrogenase (NADP+): MNQ99_18755.
* 3,24-Dioxocholest-4-en-26-oyl-CoA <=> 3-Oxochol-4-en-24-oyl-CoA. 3,24-Dioxocholest-4-en-26-oyl-CoA + CoA <=> 3-Oxochol-4-en-24-oyl-CoA + Propanoyl-CoA (R13467, EC 2.3.1.16). Catalysed by acetyl-CoA acyltransferase: MNQ99_11550.
* 3,22-Dioxochol-4-en-24-oyl-CoA <=> 3-Oxopregnene-20-carboxyl-CoA. 3,22-Dioxochol-4-en-24-oyl-CoA + CoA <=> 3-Oxopregnene-20-carboxyl-CoA + Acetyl-CoA (R13471, EC 2.3.1.16). Catalysed by acetyl-CoA acyltransferase: MNQ99_11550.
* 3-[(3aS,4S,5R,7aS)-5-Hydroxy-7a-methyl-1-oxooctahydro-1H-inden-4-yl]-3-oxopropanoyl-CoA <=> (3aS,4S,5R,7aS)-5-Hydroxy-7a-methyl-1-oxooctahydro-1H-indene-4-carboxyl-CoA + Acetyl-CoA. 3-[(3aS,4S,5R,7aS)-5-Hydroxy-7a-methyl-1-oxooctahydro-1H-inden-4-yl]-3-oxopropanoyl-CoA + CoA <=> (3aS,4S,5R,7aS)-5-Hydroxy-7a-methyl-1-oxooctahydro-1H-indene-4-carboxyl-CoA + Acetyl-CoA (R13479, EC 2.3.1.16). Catalysed by acetyl-CoA acyltransferase: MNQ99_11550.
* 9-Carboxy-6-methyl-3,7-dioxononanoyl-CoA <=> 7-Carboxy-4-methyl-5-oxoheptanoyl-CoA. 9-Carboxy-6-methyl-3,7-dioxononanoyl-CoA + CoA <=> 7-Carboxy-4-methyl-5-oxoheptanoyl-CoA + Acetyl-CoA (R13483, EC 2.3.1.16). Catalysed by acetyl-CoA acyltransferase: MNQ99_11550.

[Other genes on the map]
* MNQ99_02220: 2Fe-2S iron-sulfur cluster-binding protein [K04755]
* MNQ99_03125: (2Fe-2S)-binding protein [K04755]
* MNQ99_14195: 2Fe-2S iron-sulfur cluster-binding protein [K04755]
* MNQ99_14200: 2Fe-2S iron-sulfur cluster-binding protein [K04755]
* MNQ99_16495: (2Fe-2S)-binding protein [K04755]
* MNQ99_16985: 2Fe-2S iron-sulfur cluster-binding protein [K04755]

Name of this pathway: Microbial metabolism in diverse environments - Arthrobacter sulfonylureivorans
KEGG pathway asuf01120

[Modules complete in this genome]
* Ectoine biosynthesis, aspartate => ectoine (M00033)
* Pentose phosphate pathway (Pentose phosphate cycle) (M00004)
* Pentose phosphate pathway, oxidative phase, glucose-6P => ribulose-5P (M00006)
* Pentose phosphate pathway, non-oxidative phase, fructose-6P => ribose-5P (M00007)
* Methylcitrate cycle (M00982)

[Related pathways]
* Glycolysis / Gluconeogenesis; Citrate cycle (TCA cycle); Pentose phosphate pathway; Fructose and mannose metabolism; Ascorbate and aldarate metabolism; Purine metabolism; Glycine, serine and threonine metabolism; Lysine biosynthesis; Lysine degradation; Tyrosine metabolism; Phenylalanine metabolism; Chlorocyclohexane and chlorobenzene degradation; Benzoate degradation; Fluorobenzoate degradation; Phosphonate and phosphinate metabolism; Inositol phosphate metabolism; Pyruvate metabolism; Xylene degradation; Toluene degradation; Polycyclic aromatic hydrocarbon degradation; Chloroalkane and chloroalkene degradation; Naphthalene degradation; Aminobenzoate degradation; Glyoxylate and dicarboxylate metabolism; Styrene degradation; Methane metabolism; Carbon fixation by Calvin cycle; Other carbon fixation pathways; Vitamin B6 metabolism; Nicotinate and nicotinamide metabolism; Limonene degradation; Pinene, camphor and geraniol degradation; Nitrogen metabolism; Sulfur metabolism; Steroid degradation
